Proteasome - Nocardia farcinica NCTC11134
KEGG pathway nfr03050
Organism: Nocardia farcinica NCTC11134 (Prokaryotes > Bacteria > Actinomycetota > Nocardia)
Genes are placed on KEGG's reference pathway by orthology. The organism may not use every step.
Only part of this genome's gene assignments is listed here.
Class: Genetic Information Processing > Folding, sorting and degradation

The proteasome is a protein-destroying apparatus involved in many essential cellular functions, such as regulation of cell cycle, cell differentiation, signal transduction pathways, antigen processing for appropriate immune responses, stress signaling, inflammatory responses, and apoptosis. It is capable of degrading a variety of cellular proteins in a rapid and timely fashion and most substrate proteins are modified by ubiquitin before their degradation by the proteasome. The proteasome is a large protein complex consisting of a proteolytic core called the 20S particle and ancillary factors that regulate its activity in various ways. The most common form is the 26S proteasome containing one 20S core particle and two 19S regulatory particles that enable the proteasome to degrade ubiquitinated proteins by an ATP-dependent mechanism. Another form is the immunoproteasome containing two 11S regulatory particles, PA28 alpha and PA28 beta, which are induced by interferon gamma under the conditions of intensified immune response. Other regulatory particles include PA28 gamma and PA200. Although PA28 gamma also belongs to a family of activators of the 20S proteasome, it is localized within the nucleus and forms a homoheptamer. PA28 gamma has been implicated in the regulation of cell cycle progression and apoptosis. PA200 has been identified as a large nuclear protein that stimulates proteasomal hydrolysis of peptides.

## Genes
- prcA2 (ERS450000_00901): Proteasome subunit alpha 2 [K03432; EC 3.4.25.1]
- prcB1 (ERS450000_00900): Proteasome subunit beta 1 precursor [K03433; EC 3.4.25.1]
- arc (ERS450000_00892): proteasome-associated ATPase [K13527]
